SRR9220050.asm1 (Gibbons-Lab/2021_microbiome_course_data): Transport, extracellular
Organism: an organism or community that the file does not name
64 reactions and 78 genes.
The model file names no subsystems; reactions are grouped by the subsystem or pathway that their identifiers have in BiGG, VMH, KEGG or MetaCyc, so a group may be only a fragment of its pathway.

reaction | equation | compartment | EC | gene rule | PMID
4 aminobutyrate reversible transport in via proton symport | 4-Aminobutanoate [extracellular space] + H+ [extracellular space] → 4-Aminobutanoate [cytosol] + H+ [cytosol] | several | - | k141_54_6 | -
Acetaldehyde reversible transport | Acetaldehyde [extracellular space] ⇌ Acetaldehyde [cytosol] | several | - | none (spontaneous) | -
N-acetyl-D-mannosamine transport via PTS | N-Acetyl-D-mannosamine [extracellular space] + Phosphoenolpyruvate [cytosol] → N-Acetyl-D-mannosamine 6-phosphate [cytosol] + Pyruvate [cytosol] | several | - | k141_189_48 or k141_254_76 | -
Acetate transporter | Acetate [extracellular space] → Acetate [cytosol] | several | - | k141_304_104 | -
2 oxoglutarate reversible transport via symport | 2-Oxoglutarate [extracellular space] + H+ [extracellular space] → 2-Oxoglutarate [cytosol] + H+ [cytosol] | several | - | k141_121_11 or k141_166_68 | -
L alanine reversible transport via proton symport | L-Alanine [extracellular space] + H+ [extracellular space] → L-Alanine [cytosol] + H+ [cytosol] | several | - | k141_164_3 or k141_194_25 or k141_28_12 | -
Alanine-Sodium symporter | L-Alanine [extracellular space] + Sodium [extracellular space] → L-Alanine [cytosol] + Sodium [cytosol] | several | - | k141_164_3 or k141_275_31 or k141_28_12 | -
L arganine reversible transport via proton symport | L-Arginine [extracellular space] + H+ [extracellular space] → L-Arginine [cytosol] + H+ [cytosol] | several | - | k141_153_7 or k141_194_25 or k141_275_31 | -
ARGtiDF | L-Arginine [extracellular space] ⇌ L-Arginine [cytosol] | several | - | k141_275_31 | -
Benzoate transport (diffusion) | Benzoate [extracellular space] ⇌ Benzoate [cytosol] | several | - | none (spontaneous) | -
Choline transport via proton symport | Choline [extracellular space] + H+ [extracellular space] → Choline [cytosol] + H+ [cytosol] | several | - | k141_121_109 or k141_224_2 | -
CO2 transporter via diffusion | CO2 [extracellular space] ⇌ CO2 [cytosol] | several | - | k141_156_26 (can also be spontaneous) | -
L cysteine reversible transport via proton symport | L-Cysteine [extracellular space] + H+ [extracellular space] → L-Cysteine [cytosol] + H+ [cytosol] | several | - | k141_121_38 | -
Cytidine transport in via sodium symport | Cytidine [extracellular space] + Sodium [extracellular space] → Cytidine [cytosol] + Sodium [cytosol] | several | - | k141_187_18 or k141_242_26 | -
Deoxyadenosine transport in via proton symport | Deoxyadenosine [extracellular space] + H+ [extracellular space] → Deoxyadenosine [cytosol] + H+ [cytosol] | several | - | k141_187_18 or k141_242_26 | -
Deoxycytidine transport in via proton symport | Deoxycytidine [extracellular space] + H+ [extracellular space] → Deoxycytidine [cytosol] + H+ [cytosol] | several | - | k141_187_18 or k141_194_30 or k141_242_26 | -
Deoxyguanosine transport in via proton symport | Deoxyguanosine [extracellular space] + H+ [extracellular space] → Deoxyguanosine [cytosol] + H+ [cytosol] | several | - | k141_187_18 | -
Deoxyinosine transport in via proton symport | Deoxyinosine [extracellular space] + H+ [extracellular space] → Deoxyinosine [cytosol] + H+ [cytosol] | several | - | k141_187_18 | -
Deoxyribose transport via ABC system | ATP [cytosol] + Deoxyribose [extracellular space] + H2O [cytosol] → ADP [cytosol] + Deoxyribose [cytosol] + H+ [cytosol] + Phosphate [cytosol] | several | - | k141_89_2 and k141_89_3 and k141_89_4 and k141_89_5 | -
Deoxyuridine transport in via proton symport | Deoxyuridine [extracellular space] + H+ [extracellular space] → Deoxyuridine [cytosol] + H+ [cytosol] | several | - | k141_187_18 or k141_242_26 | -
D lactate transport via proton symport | H+ [extracellular space] + D-Lactate [extracellular space] → H+ [cytosol] + D-Lactate [cytosol] | several | - | k141_49_42 | -
Ethanolamine transport via diffusion  extracellular | Ethanolamine [extracellular space] ⇌ Ethanolamine [cytosol] | several | - | k141_189_74 | -
Iron  II  transport | Fe2+ [extracellular space] → Fe2+ [cytosol] | several | - | k141_109_50 or k141_132_12 or k141_18_16 or k141_212_68 | -
Formate transport via diffusion | Formate [cytosol] → Formate [extracellular space] | several | - | k141_56_5 | -
Fructose transport via PEP:Pyr PTS (f6p generating) | D-Fructose [extracellular space] + Phosphoenolpyruvate [cytosol] → D-Fructose 6-phosphate [cytosol] + Pyruvate [cytosol] | several | - | k141_242_23 or (k141_121_128 and k141_85_36) or (k141_18_54 and k141_18_55) or (k141_242_23 and k141_30_37 and k141_85_38) or (k141_30_37 and k141_30_38 and k141_30_39) or (k141_121_126 and k141_121_128 and k141_83_3 and k141_85_36) or (k141_30_38 and k141_30_39 and k141_83_2 and k141_85_35) | -
Fumarate transport via proton symport (2 H) | Fumarate [extracellular space] + 2 H+ [extracellular space] → Fumarate [cytosol] + 2 H+ [cytosol] | several | - | k141_288_8 | -
D-glucose transport in via proton symport | D-Glucose [extracellular space] + H+ [extracellular space] → D-Glucose [cytosol] + H+ [cytosol] | several | - | k141_152_37 or k141_293_75 | -
L glutamine reversible transport via proton symport | L-Glutamine [extracellular space] + H+ [extracellular space] → L-Glutamine [cytosol] + H+ [cytosol] | several | - | k141_194_25 | -
Glyceraldehyde facilitated diffusion | D-Glyceraldehyde [extracellular space] ⇌ D-Glyceraldehyde [cytosol] | several | - | k141_156_26 or k141_18_29 | -
Glycolate transport via proton symport, reversible | Glycolate [extracellular space] + H+ [extracellular space] → Glycolate [cytosol] + H+ [cytosol] | several | - | k141_284_60 or k141_49_42 | -
Glycerol transport via channel | Glycerol [cytosol] ⇌ Glycerol [extracellular space] | several | - | k141_156_26 or k141_18_29 | -
Glycine reversible transport via proton symport | Glycine [extracellular space] + H+ [extracellular space] → Glycine [cytosol] + H+ [cytosol] | several | - | k141_109_31 or k141_164_3 or k141_194_25 or k141_28_12 | -
Glycine transport via sodium symport | Glycine [extracellular space] + Sodium [extracellular space] → Glycine [cytosol] + Sodium [cytosol] | several | - | k141_164_3 | -
Guanine transport | Guanine [extracellular space] ⇌ Guanine [cytosol] | several | - | k141_282_7 | -
Guanine reversible transport via proton symport | Guanine [extracellular space] + H+ [extracellular space] → Guanine [cytosol] + H+ [cytosol] | several | - | k141_152_19 or k141_29_33 | -
H2O transport via diffusion | H2O [extracellular space] ⇌ H2O [cytosol] | several | - | k141_152_37 or k141_156_26 or k141_18_29 (can also be spontaneous) | -
Hypoxanthine reversible transport via proton symport | H+ [extracellular space] + Hypoxanthine [extracellular space] → H+ [cytosol] + Hypoxanthine [cytosol] | several | - | k141_152_19 or k141_29_33 | -
L lysine reversible transport via proton symport | H+ [extracellular space] + L-Lysine [extracellular space] → H+ [cytosol] + L-Lysine [cytosol] | several | - | k141_194_25 | -
LYStiDF | L-Lysine [extracellular space] ⇌ L-Lysine [cytosol] | several | - | k141_194_25 or k141_275_31 | -
L lactate reversible transport via proton symport | H+ [extracellular space] + L-Lactate [extracellular space] → H+ [cytosol] + L-Lactate [cytosol] | several | - | k141_106_19 or k141_284_60 or k141_49_42 | -
Maltotetraose transport via ABC system | ATP [cytosol] + H2O [cytosol] + Maltotetraose [extracellular space] → ADP [cytosol] + H+ [cytosol] + Maltotetraose [cytosol] + Phosphate [cytosol] | several | 3.6.3 | k141_259_10 and k141_259_8 and k141_259_9 | -
Maltose transport in via proton symport | H+ [extracellular space] + Maltose [extracellular space] → H+ [cytosol] + Maltose [cytosol] | several | - | k141_304_66 | -
Malate transport via proton symport (2 H) | 2 H+ [extracellular space] + L-Malate [extracellular space] → 2 H+ [cytosol] + L-Malate [cytosol] | several | - | k141_288_8 | -
D mannose transport in via proton symport | H+ [extracellular space] + D-Mannose [extracellular space] → H+ [cytosol] + D-Mannose [cytosol] | several | - | k141_304_66 or k141_30_30 | -
Sodium transport (uniport) | Sodium [extracellular space] → Sodium [cytosol] | several | - | k141_152_37 or k141_53_138 | -
Sodium proton antiporter  HNA is 11 | H+ [extracellular space] + Sodium [cytosol] → H+ [cytosol] + Sodium [extracellular space] | several | - | k141_126_118 or k141_126_90 or k141_282_2 or k141_304_95 or k141_53_138 | -
Ammonia reversible transport | Ammonium [extracellular space] ⇌ Ammonium [cytosol] | several | - | k141_18_29 or k141_262_10 | -
Nmntp | H+ [extracellular space] + NMN [extracellular space] → H+ [cytosol] + NMN [cytosol] | several | - | k141_184_131 | -
Phosphate reversible transport via symport | H+ [extracellular space] + Phosphate [extracellular space] → H+ [cytosol] + Phosphate [cytosol] | several | - | k141_113_2 or k141_54_118 | -
Pantothenate reversible transport via proton symport | H+ [extracellular space] + (R)-Pantothenate [extracellular space] → H+ [cytosol] + (R)-Pantothenate [cytosol] | several | - | k141_53_137 | -
L proline reversible transport via proton symport | H+ [extracellular space] + L-Proline [extracellular space] → H+ [cytosol] + L-Proline [cytosol] | several | - | k141_146_9 or k141_166_68 or k141_205_21 or k141_234_119 or k141_255_14 or k141_53_90 | -
Na+/Proline-L symporter | Sodium [extracellular space] + L-Proline [extracellular space] → Sodium [cytosol] + L-Proline [cytosol] | several | - | k141_234_119 | -
Pyruvate transport in via proton symport | H+ [extracellular space] + Pyruvate [extracellular space] → H+ [cytosol] + Pyruvate [cytosol] | several | - | k141_205_21 | -
Spermidine transport in via proton antiport | H+ [extracellular space] + Spermidine [cytosol] → H+ [cytosol] + Spermidine [extracellular space] | several | - | k141_291_40 | -
Succinate transport via proton symport | H+ [extracellular space] + Succinate [extracellular space] → H+ [cytosol] + Succinate [cytosol] | several | - | k141_121_11 or k141_288_8 or k141_53_63 | -
Thymidine transport in via sodium symport | Sodium [extracellular space] + Thymidine [extracellular space] → Sodium [cytosol] + Thymidine [cytosol] | several | - | k141_187_18 or k141_242_26 | -
Thymine reversible transport via facilated diffusion | Thymine [extracellular space] ⇌ Thymine [cytosol] | several | - | k141_282_7 | -
Uracil transport via facilated diffusion | Uracil [extracellular space] ⇌ Uracil [cytosol] | several | - | k141_128_40 or k141_282_7 | -
Urea transport via facilitate diffusion | Urea [extracellular space] ⇌ Urea [cytosol] | several | - | k141_152_37 or k141_156_26 or k141_18_29 | -
Uridine transport in via proton symport | H+ [extracellular space] + Uridine [extracellular space] → H+ [cytosol] + Uridine [cytosol] | several | - | k141_187_18 or k141_194_30 or k141_242_26 | -
D xylose reversible transport | D-Xylose [extracellular space] ⇌ D-Xylose [cytosol] | several | - | k141_152_2 or (k141_121_126 and k141_121_128 and k141_83_4) | -
Ornithine transport via diffusion | Ornithine [extracellular space] ⇌ Ornithine [cytosol] | several | - | k141_275_31 | -
Putrescine/ornithine antiporter | Ornithine [cytosol] + Putrescine [extracellular space] ⇌ Ornithine [extracellular space] + Putrescine [cytosol] | several | - | k141_274_43 | -
Orntithine reversible transport in via proton symport | H+ [extracellular space] + Ornithine [extracellular space] → H+ [cytosol] + Ornithine [cytosol] | several | - | k141_194_25 | -